A KEGG organism pathway
Organism: Streptococcus alactolyticus (Prokaryotes > Bacteria > Bacilli > Streptococcus) (part 3 of 4)
Genes are placed on KEGG's reference pathway by orthology. The organism may not use every step.

Further reactions
- 2-Hydroxymuconate <=> gamma-Oxalocrotonate (R03966, EC 5.3.2.6). Catalysed by 4-oxalocrotonate tautomerase: O6R09_04620.
- Acetaldehyde <=> Acetyl-CoA. Acetaldehyde + CoA + NAD+ <=> Acetyl-CoA + NADH + H+ (R00228, EC 1.2.1.10). Catalysed by acetaldehyde dehydrogenase / alcohol dehydrogenase: adhE (O6R09_01000).
- 2-Hydroxy-5-methyl-cis,cis-muconate <=> 2-Oxo-5-methyl-cis-muconate (R05389, EC 5.3.2.6). Catalysed by 4-oxalocrotonate tautomerase: O6R09_04620.
- 2-Oxoglutarate <=> L-Glutamate. L-Glutamate + NADP+ + H2O <=> 2-Oxoglutarate + Ammonia + NADPH + H+ (R00248, EC 1.4.1.13, 1.4.1.4). Catalysed by glutamate dehydrogenase (NADP+): gdhA (O6R09_05500); glutamate synthase (NADPH) large chain: gltB (O6R09_08115); glutamate synthase (NADPH) small chain: O6R09_08110.
- 5'-Methylthioadenosine <=> 5-Methylthio-D-ribose. 5'-Methylthioadenosine + H2O <=> Adenine + 5-Methylthio-D-ribose (R01401, EC 3.2.2.9). Catalysed by adenosylhomocysteine nucleosidase: O6R09_06960.
- 5-Oxopentanoate <=> Glutarate. 5-Oxopentanoate + NAD+ + H2O <=> Glutarate + NADH + H+ (R02401, EC 1.2.1.20). Catalysed by succinate-semialdehyde dehydrogenase / glutarate-semialdehyde dehydrogenase: O6R09_07225.
- D-Glycerate <=> 2-Phospho-D-glycerate. D-Glycerate + ATP <=> 2-Phospho-D-glycerate + ADP (R08572, EC 2.7.1.165). Catalysed by glycerate 2-kinase: O6R09_06170.
- alpha-D-Glucose 6-phosphate <=> beta-D-Glucose 6-phosphate (R02739, EC 5.3.1.9). Catalysed by glucose-6-phosphate isomerase: O6R09_08635.
- L-Glutamate <=> L-Glutamyl-tRNA(Glu). tRNA(Glu) + L-Glutamate + ATP <=> L-Glutamyl-tRNA(Glu) + Diphosphate + AMP (R05578, EC 6.1.1.24). Catalysed by nondiscriminating glutamyl-tRNA synthetase: gltX (O6R09_08545).
- 2-Phosphoglycolate <=> Glycolate. 2-Phosphoglycolate + H2O <=> Glycolate + Orthophosphate (R01334, EC 3.1.3.18). Catalysed by phosphoglycolate phosphatase: O6R09_09090.
- Glycine <=> Ammonia. Glycine + Tetrahydrofolate + NAD+ <=> 5,10-Methylenetetrahydrofolate + Ammonia + CO2 + NADH + H+ (R01221, EC 1.4.1.27). Catalysed by dihydrolipoyl dehydrogenase: lpdA (O6R09_03585).
- Guanosine <=> alpha-D-Ribose 1-phosphate. Guanosine + Orthophosphate <=> Guanine + alpha-D-Ribose 1-phosphate (R02147, EC 2.4.2.1). Catalysed by purine-nucleoside phosphorylase: O6R09_03730; purine-nucleoside phosphorylase: deoD (O6R09_03735).
- 5-Amino-6-(5'-phospho-D-ribitylamino)uracil <=> 5-Amino-6-(1-D-ribitylamino)uracil. 5-Amino-6-(5'-phospho-D-ribitylamino)uracil + H2O <=> 5-Amino-6-(1-D-ribitylamino)uracil + Orthophosphate (R07280, EC 3.1.3.104). Catalysed by 5-amino-6-(5-phospho-D-ribitylamino)uracil phosphatase: O6R09_01725.
- Riboflavin <=> FMN. ATP + Riboflavin <=> ADP + FMN (R00549, EC 2.7.1.26). Catalysed by riboflavin kinase / FMN adenylyltransferase: O6R09_04955.
- FMN <=> FAD. ATP + FMN <=> Diphosphate + FAD (R00161, EC 2.7.7.2). Catalysed by riboflavin kinase / FMN adenylyltransferase: O6R09_04955.
- Adenylyl-[sulfur-carrier protein] <=> Thiocarboxy-[sulfur-carrier protein]. [Enzyme]-S-sulfanylcysteine + Adenylyl-[sulfur-carrier protein] + Reduced acceptor <=> AMP + Thiocarboxy-[sulfur-carrier protein] + [Enzyme]-cysteine + Acceptor (R07461, EC 2.8.1.4). Catalysed by tRNA uracil 4-sulfurtransferase: thiI (O6R09_05775).
- UDP-glucose <=> UDP-glucuronate. UDP-glucose + H2O + 2 NAD+ <=> UDP-glucuronate + 2 NADH + 2 H+ (R00286, EC 1.1.1.22). Catalysed by UDPglucose 6-dehydrogenase: O6R09_03820.
- 2,5-Diamino-6-(5-phospho-D-ribosylamino)pyrimidin-4(3H)-one <=> 2,5-Diamino-6-(5-phospho-D-ribitylamino)pyrimidin-4(3H)-one. 2,5-Diamino-6-(5-phospho-D-ribosylamino)pyrimidin-4(3H)-one + NADH + H+ <=> 2,5-Diamino-6-(5-phospho-D-ribitylamino)pyrimidin-4(3H)-one + NAD+ (R09375, EC 1.1.1.302). Catalysed by 2,5-diamino-6-(ribosylamino)-4(3H)-pyrimidinone 5'-phosphate reductase: O6R09_03275.
- Nicotinate D-ribonucleotide <=> Deamino-NAD+. ATP + Nicotinate D-ribonucleotide <=> Diphosphate + Deamino-NAD+ (R03005, EC 2.7.7.18). Catalysed by nicotinate-nucleotide adenylyltransferase: O6R09_07660.
- Deamino-NAD+ <=> NAD+. ATP + Deamino-NAD+ + Ammonia <=> AMP + Diphosphate + NAD+ (R00189, EC 6.3.1.5). Catalysed by NAD+ synthase: nadE (O6R09_02015).
- (Z)-But-2-ene-1,2,3-tricarboxylate <=> (2S,3R)-3-Hydroxybutane-1,2,3-tricarboxylate. (2S,3R)-3-Hydroxybutane-1,2,3-tricarboxylate <=> (Z)-But-2-ene-1,2,3-tricarboxylate + H2O (R04425, EC 4.2.1.99). Catalysed by aconitate hydratase A / 2-methylisocitrate dehydratase: acnA.
- L-Leucine <=> 4-Methyl-2-oxopentanoate. L-Leucine + 2-Oxoglutarate <=> 4-Methyl-2-oxopentanoate + L-Glutamate (R01090, EC 2.6.1.42). Catalysed by branched-chain amino acid aminotransferase: O6R09_03890.
- Enzyme N6-(dihydrolipoyl)lysine <=> Enzyme N6-(lipoyl)lysine. Enzyme N6-(dihydrolipoyl)lysine + NAD+ <=> Enzyme N6-(lipoyl)lysine + NADH + H+ (R07618, EC 1.8.1.4). Catalysed by dihydrolipoyl dehydrogenase: lpdA.
- D-Fructose 6-phosphate <=> D-Mannose 6-phosphate. D-Mannose 6-phosphate <=> D-Fructose 6-phosphate (R00772, EC 5.3.1.8). Catalysed by mannose-6-phosphate isomerase: manA (O6R09_00815).
- 4-(Cytidine 5'-diphospho)-2-C-methyl-D-erythritol <=> 2-Phospho-4-(cytidine 5'-diphospho)-2-C-methyl-D-erythritol. 4-(Cytidine 5'-diphospho)-2-C-methyl-D-erythritol + ATP <=> 2-Phospho-4-(cytidine 5'-diphospho)-2-C-methyl-D-erythritol + ADP (R05634, EC 2.7.1.148). Catalysed by 4-diphosphocytidyl-2-C-methyl-D-erythritol kinase: ispE (O6R09_00650).
- Pyruvate <=> L-Alanine. L-Alanine + 2-Oxoglutarate <=> Pyruvate + L-Glutamate (R00258, EC 2.6.1.2). Catalysed by alanine-synthesizing transaminase: O6R09_07725.
- Anthraniloyl-CoA <=> 2-Methylquinolin-4-ol. Anthraniloyl-CoA + 2 Malonyl-CoA <=> 2-Methylquinolin-4-ol + 3 CO2 + 3 CoA (R12049, EC 2.3.1.-). Catalysed by acyl carrier protein: O6R09_00285, O6R09_01645.
- Indoleglycerol phosphate <=> Indole. Indoleglycerol phosphate <=> Indole + D-Glyceraldehyde 3-phosphate (R02340, EC 4.2.1.20). Catalysed by tryptophan synthase beta chain: trpB (O6R09_02440).
- 2-Dehydropantoate <=> (R)-Pantoate. (R)-Pantoate + NADP+ <=> 2-Dehydropantoate + NADPH + H+ (R02472, EC 1.1.1.169). Catalysed by 2-dehydropantoate 2-reductase: O6R09_01055.
- 5,10-Methylenetetrahydrofolate <=> 5-Methyltetrahydrofolate. 5-Methyltetrahydrofolate + NAD+ <=> 5,10-Methylenetetrahydrofolate + NADH + H+ (R07168, EC 1.5.1.54). Catalysed by methionine synthase / methylenetetrahydrofolate reductase (NADH): O6R09_05625.
- 2-Oxo-3-hydroxy-4-phosphobutanoate <=> O-Phospho-4-hydroxy-L-threonine. O-Phospho-4-hydroxy-L-threonine + 2-Oxoglutarate <=> 2-Oxo-3-hydroxy-4-phosphobutanoate + L-Glutamate (R05085, EC 2.6.1.52). Catalysed by phosphoserine aminotransferase: serC.
- D-Glyceraldehyde 3-phosphate <=> 3-Phospho-D-glycerate. D-Glyceraldehyde 3-phosphate + NADP+ + H2O <=> 3-Phospho-D-glycerate + NADPH + H+ (R01058, EC 1.2.1.9). Catalysed by glyceraldehyde-3-phosphate dehydrogenase (NADP+): O6R09_03020.
- Inosine <=> Hypoxanthine. Inosine + Orthophosphate <=> Hypoxanthine + alpha-D-Ribose 1-phosphate (R01863, EC 2.4.2.1). Catalysed by purine-nucleoside phosphorylase: O6R09_03730; purine-nucleoside phosphorylase: deoD.
- Thiamin monophosphate <=> Thiamine. Thiamin monophosphate + H2O <=> Thiamine + Orthophosphate (R02135, EC 3.1.3.1, 3.1.3.100). Catalysed by alkaline phosphatase: O6R09_06955; ribosome biogenesis GTPase / thiamine phosphate phosphatase: rsgA (O6R09_08190).
- Thiamine <=> Thiamin diphosphate. ATP + Thiamine <=> AMP + Thiamin diphosphate (R00619, EC 2.7.6.2). Catalysed by thiamine pyrophosphokinase: O6R09_08180.
- L-Threonine <=> 2-Oxobutanoate. L-Threonine <=> 2-Oxobutanoate + Ammonia (R00996, EC 4.3.1.19). Catalysed by threonine dehydratase: ilvA (O6R09_01495).
- 7,8-Dihydroneopterin 3'-triphosphate <=> 6-Pyruvoyltetrahydropterin. 7,8-Dihydroneopterin 3'-triphosphate <=> 6-Pyruvoyltetrahydropterin + Triphosphate (R04286, EC 4.2.3.12). Catalysed by 6-pyruvoyltetrahydropterin/6-carboxytetrahydropterin synthase: queD.
- Ammonia <=> L-Glutamine. ATP + L-Glutamate + Ammonia <=> ADP + Orthophosphate + L-Glutamine (R00253, EC 6.3.1.2). Catalysed by glutamine synthetase: glnA (O6R09_08120).
- Chorismate <=> Anthranilate. Chorismate + Ammonia <=> Anthranilate + Pyruvate + H2O (R00985, EC 4.1.3.27). Catalysed by anthranilate synthase component I: trpE (O6R09_02415); anthranilate synthase component II: O6R09_02420.
- Chorismate <=> Anthranilate. Chorismate + L-Glutamine <=> Anthranilate + Pyruvate + L-Glutamate (R00986, EC 4.1.3.27). Catalysed by anthranilate synthase component I: trpE; anthranilate synthase component II: O6R09_02420.
- N-(5-Phospho-D-ribosyl)anthranilate <=> 1-(2-Carboxyphenylamino)-1-deoxy-D-ribulose 5-phosphate (R03509, EC 5.3.1.24). Catalysed by phosphoribosylanthranilate isomerase: O6R09_02435.
- 1-(2-Carboxyphenylamino)-1-deoxy-D-ribulose 5-phosphate <=> Indoleglycerol phosphate. 1-(2-Carboxyphenylamino)-1-deoxy-D-ribulose 5-phosphate <=> Indoleglycerol phosphate + CO2 + H2O (R03508, EC 4.1.1.48). Catalysed by indole-3-glycerol phosphate synthase: trpC (O6R09_02430).
- Indoleglycerol phosphate <=> L-Tryptophan. L-Serine + Indoleglycerol phosphate <=> L-Tryptophan + D-Glyceraldehyde 3-phosphate + H2O (R02722, EC 4.2.1.20). Catalysed by tryptophan synthase beta chain: trpB.
- O-Phospho-L-homoserine <=> L-Threonine. O-Phospho-L-homoserine + H2O <=> L-Threonine + Orthophosphate (R01466, EC 4.2.3.1). Catalysed by threonine synthase: thrC (O6R09_00375).
- L-Serine <=> Pyruvate. L-Serine <=> Pyruvate + Ammonia (R00220, EC 4.3.1.17, 4.3.1.19). Catalysed by L-serine dehydratase: sdaAB (O6R09_09080), sdaAA (O6R09_09085); threonine dehydratase: ilvA.
- Decaprenol phosphate + UDP-N-acetyl-D-glucosamine <=> GlcNAc-pyrophosphoryldecaprenol. UDP-N-acetyl-D-glucosamine + Decaprenol phosphate <=> UMP + GlcNAc-pyrophosphoryldecaprenol (R12075, EC 2.7.8.35). Catalysed by UDP-GlcNAc:undecaprenyl-phosphate/decaprenyl-phosphate GlcNAc-1-phosphate transferase: O6R09_01530.
- S-Adenosyl-L-methionine <=> S-Adenosyl-L-homocysteine. S-Adenosyl-L-methionine + DNA cytosine <=> S-Adenosyl-L-homocysteine + 5-Methylcytosine in DNA (R04858, EC 2.1.1.37). Catalysed by DNA (cytosine-5)-methyltransferase 1: dcm (O6R09_08955).
- 1D-myo-Inositol 3-phosphate <=> myo-Inositol. 1D-myo-Inositol 3-phosphate + H2O <=> myo-Inositol + Orthophosphate (R01187, EC 3.1.3.25). Catalysed by myo-inositol-1(or 4)-monophosphatase: O6R09_04940.
- Dihydrolipoylprotein <=> Lipoylprotein. Dihydrolipoylprotein + NAD+ <=> Lipoylprotein + NADH + H+ (R03815, EC 1.8.1.4). Catalysed by dihydrolipoyl dehydrogenase: lpdA.
- 1-Acyl-sn-glycerol 3-phosphate <=> Phosphatidate. Phosphatidate + CoA <=> 1-Acyl-sn-glycerol 3-phosphate + Acyl-CoA (R02241, EC 2.3.1.51). Catalysed by 1-acyl-sn-glycerol-3-phosphate acyltransferase: O6R09_02840.
- (S)-1-Pyrroline-5-carboxylate <=> L-Proline. L-Proline + NAD+ <=> (S)-1-Pyrroline-5-carboxylate + NADH + H+ (R01248, EC 1.5.1.2). Catalysed by pyrroline-5-carboxylate reductase: proC.
- Succinate semialdehyde <=> Succinate. Succinate semialdehyde + NAD+ + H2O <=> Succinate + NADH + H+ (R00713, EC 1.2.1.16). Catalysed by succinate-semialdehyde dehydrogenase / glutarate-semialdehyde dehydrogenase: O6R09_07225.
- Succinate semialdehyde <=> Succinate. Succinate semialdehyde + NADP+ + H2O <=> Succinate + NADPH + H+ (R00714, EC 1.2.1.16, 1.2.1.79). Catalysed by succinate-semialdehyde dehydrogenase / glutarate-semialdehyde dehydrogenase: O6R09_07225.
- alpha-D-Glucose 6-phosphate <=> D-Glucose 1-phosphate. D-Glucose 1-phosphate <=> alpha-D-Glucose 6-phosphate (R00959, EC 5.4.2.2). Catalysed by phosphoglucomutase: O6R09_04325.
- Phosphatidate <=> CDP-diacylglycerol. CTP + Phosphatidate <=> Diphosphate + CDP-diacylglycerol (R01799, EC 2.7.7.41). Catalysed by phosphatidate cytidylyltransferase: O6R09_00950.
- L-Arogenate <=> L-Phenylalanine. L-Arogenate <=> L-Phenylalanine + H2O + CO2 (R00691, EC 4.2.1.51). Catalysed by prephenate dehydratase: pheA.
- UDP-alpha-D-galactose <=> UDP-alpha-D-galactofuranose (R00505, EC 5.4.99.9). Catalysed by UDP-galactopyranose mutase: glf (O6R09_04180).
- D-Ribose 5-phosphate <=> 5-Phospho-alpha-D-ribose 1-diphosphate. ATP + D-Ribose 5-phosphate <=> AMP + 5-Phospho-alpha-D-ribose 1-diphosphate (R01049, EC 2.7.6.1). Catalysed by ribose-phosphate pyrophosphokinase: O6R09_00265, O6R09_04725.
- D-Ribose 5-phosphate + D-Glyceraldehyde 3-phosphate + L-Glutamine <=> Pyridoxal phosphate. D-Ribose 5-phosphate + D-Glyceraldehyde 3-phosphate + L-Glutamine <=> Pyridoxal phosphate + L-Glutamate + 3 H2O + Orthophosphate (R10089, EC 4.3.3.6). Catalysed by pyridoxal 5'-phosphate synthase pdxS subunit: pdxS (O6R09_04805); pyridoxal 5'-phosphate synthase pdxT subunit: pdxT (O6R09_04800).
- 2-Oxoadipate <=> Glutaryl-CoA. 2-Oxoadipate + CoA + NAD+ <=> Glutaryl-CoA + CO2 + NADH + H+ (R01933, EC 1.2.1.-). Catalysed by dihydrolipoyl dehydrogenase: lpdA.
- Malonyl-[acyl-carrier protein] + Hexadecanoyl-[acp] <=> 3-Oxostearoyl-[acp]. Hexadecanoyl-[acp] + Malonyl-[acyl-carrier protein] <=> 3-Oxostearoyl-[acp] + Acyl-carrier protein + CO2 (R07762, EC 2.3.1.179). Catalysed by 3-oxoacyl-[acyl-carrier-protein] synthase II: fabF.
- 3-Oxostearoyl-[acp] <=> (3R)-3-Hydroxyoctadecanoyl-[acyl-carrier protein]. 3-Oxostearoyl-[acp] + NADPH + H+ <=> (3R)-3-Hydroxyoctadecanoyl-[acyl-carrier protein] + NADP+ (R07763, EC 1.1.1.100). Catalysed by 3-oxoacyl-[acyl-carrier protein] reductase: fabG, O6R09_06990.
- (3R)-3-Hydroxyoctadecanoyl-[acyl-carrier protein] <=> (2E)-Octadecenoyl-[acp]. (3R)-3-Hydroxyoctadecanoyl-[acyl-carrier protein] <=> (2E)-Octadecenoyl-[acp] + H2O (R07764, EC 2.3.1.-, 4.2.1.-). Catalysed by 3-hydroxyacyl-[acyl-carrier-protein] dehydratase: fabZ.
- (2E)-Octadecenoyl-[acp] <=> Octadecanoyl-[acyl-carrier protein]. (2E)-Octadecenoyl-[acp] + NADH + H+ <=> Octadecanoyl-[acyl-carrier protein] + NAD+ (R07765, EC 1.3.1.9). Catalysed by enoyl-[acyl-carrier protein] reductase II: fabK.
- Octanoic acid <=> [Lipoyl-carrier protein E2]-N6-octanoyl-L-lysine. ATP + Octanoic acid + Lipoyl-carrier protein E2 <=> [Lipoyl-carrier protein E2]-N6-octanoyl-L-lysine + AMP + Diphosphate (R12429, EC 6.3.1.20). Catalysed by lipoate---protein ligase: O6R09_03590.
- CoA <=> Acyl-carrier protein. CoA + Apo-[acyl-carrier protein] <=> Adenosine 3',5'-bisphosphate + Acyl-carrier protein (R01625, EC 2.7.8.7). Catalysed by holo-[acyl-carrier protein] synthase: acpS (O6R09_07755).
- Propanoyl-CoA <=> Propanoyl phosphate. Propanoyl-CoA + Orthophosphate <=> Propanoyl phosphate + CoA (R00921, EC 2.3.1.8). Catalysed by phosphate acetyltransferase: pta.
- L-Glutamate <=> L-Glutamine. L-Glutamine + H2O <=> L-Glutamate + Ammonia (R00256, EC 6.3.5.5). Catalysed by carbamoyl-phosphate synthase large subunit: carB; carbamoyl-phosphate synthase small subunit: O6R09_05715.
- 2-Oxoglutaramate <=> 2-Oxoglutarate. 2-Oxoglutaramate + H2O <=> 2-Oxoglutarate + Ammonia (R00269, EC 3.5.1.3). Catalysed by omega-amidase: O6R09_02930.
- L-Glutamate <=> D-Glutamate (R00260, EC 5.1.1.3). Catalysed by glutamate racemase: racE (O6R09_07410).
- 2-Oxoglutarate <=> L-Glutamate. 2 L-Glutamate + NADP+ <=> L-Glutamine + 2-Oxoglutarate + NADPH + H+ (R00114, EC 1.4.1.13). Catalysed by glutamate synthase (NADPH) large chain: gltB; glutamate synthase (NADPH) small chain: O6R09_08110.
- Pyridoxine <=> Pyridoxine phosphate. ATP + Pyridoxine <=> ADP + Pyridoxine phosphate (R01909, EC 2.7.1.35). Catalysed by pyridoxine kinase: O6R09_01300, O6R09_04365.
- Acetyl phosphate <=> Acetate. Acetyl phosphate + H2O <=> Acetate + Orthophosphate (R00317, EC 3.6.1.7). Catalysed by acylphosphatase: O6R09_07455.
- Pyruvate <=> Acetyl-CoA. Pyruvate + CoA + NAD+ <=> Acetyl-CoA + CO2 + NADH + H+ (R00209, EC 1.2.1.104). Catalysed by pyruvate dehydrogenase E1 component subunit alpha: O6R09_03570; pyruvate dehydrogenase E1 component subunit beta: O6R09_03575; dihydrolipoyl dehydrogenase: lpdA; pyruvate dehydrogenase E2 component (dihydrolipoyllysine-residue acetyltransferase): O6R09_03580.
- Pyruvate <=> Acetyl-CoA. Acetyl-CoA + Formate <=> CoA + Pyruvate (R00212, EC 2.3.1.54). Catalysed by formate C-acetyltransferase: pflB (O6R09_07990).
- Pyruvate <=> (S)-Lactate. (S)-Lactate + NAD+ <=> Pyruvate + NADH + H+ (R00703, EC 1.1.1.27). Catalysed by L-lactate dehydrogenase: O6R09_04295, O6R09_05795.
- Pyruvate <=> L-Cysteine. L-Cysteine + H2O <=> Hydrogen sulfide + Pyruvate + Ammonia (R00782, EC 4.4.1.13). Catalysed by cysteine-S-conjugate beta-lyase: O6R09_07230.
- L-Cystine <=> Thiocysteine. L-Cystine + H2O <=> Pyruvate + Ammonia + Thiocysteine (R02408, EC 4.4.1.13). Catalysed by cysteine-S-conjugate beta-lyase: O6R09_07230.
- D-Alanine <=> D-Alanyl-D-alanine. ATP + 2 D-Alanine <=> ADP + Orthophosphate + D-Alanyl-D-alanine (R01150, EC 6.3.2.4). Catalysed by D-alanine-D-alanine ligase: O6R09_02775.
- D-Alanine <=> O-D-Alanyl-poly(ribitol phosphate). ATP + D-Alanine + Poly(ribitol phosphate) <=> AMP + Diphosphate + O-D-Alanyl-poly(ribitol phosphate) (R02718, EC 6.1.1.13). Catalysed by D-alanine--poly(phosphoribitol) ligase subunit 2: dltC (O6R09_08495).
- L-Cysteine + [Enzyme]-cysteine <=> [Enzyme]-S-sulfanylcysteine. [Enzyme]-cysteine + L-Cysteine <=> [Enzyme]-S-sulfanylcysteine + L-Alanine (R07460, EC 2.8.1.7). Catalysed by cysteine desulfurase: O6R09_04730, O6R09_05780.
- Phosphoenolpyruvate <=> Pyruvate. Nucleoside triphosphate + Pyruvate <=> NDP + Phosphoenolpyruvate (R02320, EC 2.7.1.40). Catalysed by pyruvate kinase: pyk.
- 2-Oxoglutarate <=> Succinyl-CoA. 2-Oxoglutarate + CoA + NAD+ <=> Succinyl-CoA + CO2 + NADH + H+ (R08549, EC 1.2.1.105). Catalysed by dihydrolipoyl dehydrogenase: lpdA.
- (S)-Malate <=> (S)-Lactate. (S)-Malate <=> (S)-Lactate + CO2 (R11074, EC 4.1.1.101). Catalysed by malolactic enzyme: O6R09_08480.
- GTP <=> Guanosine 3'-diphosphate 5'-triphosphate. ATP + GTP <=> AMP + Guanosine 3'-diphosphate 5'-triphosphate (R00429, EC 2.7.6.5). Catalysed by GTP diphosphokinase / guanosine-3',5'-bis(diphosphate) 3'-diphosphatase: O6R09_00825.
- Guanosine 3',5'-bis(diphosphate) <=> GDP. Guanosine 3',5'-bis(diphosphate) + H2O <=> GDP + Diphosphate (R00336, EC 3.1.7.2). Catalysed by GTP diphosphokinase / guanosine-3',5'-bis(diphosphate) 3'-diphosphatase: O6R09_00825.
- GDP <=> GTP. GTP + Pyruvate <=> GDP + Phosphoenolpyruvate (R00430, EC 2.7.1.40). Catalysed by pyruvate kinase: pyk.
- Guanine <=> GMP. GMP + Diphosphate <=> Guanine + 5-Phospho-alpha-D-ribose 1-diphosphate (R01229, EC 2.4.2.22, 2.4.2.8). Catalysed by hypoxanthine phosphoribosyltransferase: hpt (O6R09_00065); xanthine phosphoribosyltransferase: O6R09_04640.
- Xanthine <=> Xanthosine 5'-phosphate. Xanthosine 5'-phosphate + Diphosphate <=> Xanthine + 5-Phospho-alpha-D-ribose 1-diphosphate (R02142, EC 2.4.2.22, 2.4.2.8). Catalysed by hypoxanthine phosphoribosyltransferase: hpt; xanthine phosphoribosyltransferase: O6R09_04640.
- Xanthosine <=> Xanthine. Xanthosine + Orthophosphate <=> Xanthine + alpha-D-Ribose 1-phosphate (R02297, EC 2.4.2.1). Catalysed by purine-nucleoside phosphorylase: O6R09_03730; purine-nucleoside phosphorylase: deoD.
- dGTP <=> dGMP. dGTP + H2O <=> dGMP + Diphosphate (R01855, EC 3.6.1.-). Catalysed by XTP/dITP diphosphohydrolase: O6R09_07405.
- Deoxyguanosine <=> Guanine. Deoxyguanosine + Orthophosphate <=> Guanine + 2-Deoxy-D-ribose 1-phosphate (R01969, EC 2.4.2.1). Catalysed by purine-nucleoside phosphorylase: O6R09_03730; purine-nucleoside phosphorylase: deoD.
- GTP <=> dGTP. GTP + Formate <=> dGTP + CO2 + H2O (R11633, EC 1.1.98.6). Catalysed by ribonucleoside-triphosphate reductase (formate): nrdD (O6R09_08805).
- Dihydrofolate <=> Folate. Dihydrofolate + NAD+ <=> Folate + NADH + H+ (R02235, EC 1.5.1.3). Catalysed by dihydrofolate reductase: O6R09_05325.
- Folate <=> Tetrahydrofolate. Tetrahydrofolate + 2 NAD+ <=> Folate + 2 NADH + 2 H+ (R00937, EC 1.5.1.3). Catalysed by dihydrofolate reductase: O6R09_05325.
- Folinic acid <=> 5,10-Methenyltetrahydrofolate. ATP + Folinic acid + H+ <=> ADP + Orthophosphate + 5,10-Methenyltetrahydrofolate (R02301, EC 6.3.3.2). Catalysed by 5-formyltetrahydrofolate cyclo-ligase: O6R09_08595.
- Tetrahydrofolate <=> 10-Formyltetrahydrofolate. L-Methionyl-tRNA + 10-Formyltetrahydrofolate <=> Tetrahydrofolate + N-Formylmethionyl-tRNA (R03940, EC 2.1.2.9). Catalysed by methionyl-tRNA formyltransferase: fmt (O6R09_02090).
- Tetrahydrofolate <=> 5,10-Methenyltetrahydrofolate. 5'-Phosphoribosylglycinamide + 5,10-Methenyltetrahydrofolate + H2O <=> 5'-Phosphoribosyl-N-formylglycinamide + Tetrahydrofolate (R04326, EC 2.1.2.2). Catalysed by phosphoribosylglycinamide formyltransferase 1: purN.
- Folate <=> Tetrahydrofolate. Tetrahydrofolate + 2 NADP+ <=> Folate + 2 NADPH + 2 H+ (R00940, EC 1.5.1.3). Catalysed by dihydrofolate reductase: O6R09_05325.
- Dihydrofolate <=> Folate. Dihydrofolate + NADP+ <=> Folate + NADPH + H+ (R02236, EC 1.5.1.3). Catalysed by dihydrofolate reductase: O6R09_05325.
- Adenosine <=> Adenine. Adenosine + Orthophosphate <=> Adenine + alpha-D-Ribose 1-phosphate (R01561, EC 2.4.2.1). Catalysed by purine-nucleoside phosphorylase: O6R09_03730; purine-nucleoside phosphorylase: deoD.
- AMP <=> Adenine. AMP + Diphosphate <=> Adenine + 5-Phospho-alpha-D-ribose 1-diphosphate (R00190, EC 2.4.2.7). Catalysed by adenine phosphoribosyltransferase: O6R09_03395, O6R09_07145.
- dATP <=> dADP. dATP + Pyruvate <=> dADP + Phosphoenolpyruvate (R01138, EC 2.7.1.40). Catalysed by pyruvate kinase: pyk.
- dADP <=> dAMP. ATP + dAMP <=> ADP + dADP (R01547, EC 2.7.4.3). Catalysed by adenylate kinase: O6R09_00495.
- Deoxyadenosine <=> Adenine. Deoxyadenosine + Orthophosphate <=> Adenine + 2-Deoxy-D-ribose 1-phosphate (R02557, EC 2.4.2.1). Catalysed by purine-nucleoside phosphorylase: O6R09_03730; purine-nucleoside phosphorylase: deoD.
- ATP <=> dATP. ATP + Formate <=> dATP + CO2 + H2O (R11634, EC 1.1.98.6). Catalysed by ribonucleoside-triphosphate reductase (formate): nrdD.
- L-Methionine <=> L-Methionine S-oxide. L-Methionine + Thioredoxin disulfide + H2O <=> L-Methionine S-oxide + Thioredoxin (R02025, EC 1.8.4.14). Catalysed by L-methionine (R)-S-oxide reductase: O6R09_03065.
- 1-(5'-Phosphoribosyl)-5-amino-4-imidazolecarboxamide <=> 5-Amino-4-imidazolecarboxyamide. 1-(5'-Phosphoribosyl)-5-amino-4-imidazolecarboxamide + Diphosphate <=> 5-Amino-4-imidazolecarboxyamide + 5-Phospho-alpha-D-ribose 1-diphosphate (R04378, EC 2.4.2.7). Catalysed by adenine phosphoribosyltransferase: O6R09_03395, O6R09_07145.
- Hypoxanthine <=> Deoxyinosine. Deoxyinosine + Orthophosphate <=> Hypoxanthine + 2-Deoxy-D-ribose 1-phosphate (R02748, EC 2.4.2.1). Catalysed by purine-nucleoside phosphorylase: O6R09_03730; purine-nucleoside phosphorylase: deoD.
- IMP <=> Hypoxanthine. IMP + Diphosphate <=> Hypoxanthine + 5-Phospho-alpha-D-ribose 1-diphosphate (R01132, EC 2.4.2.8). Catalysed by hypoxanthine phosphoribosyltransferase: hpt.
- IMP <=> GMP. IMP + Ammonia + NADP+ <=> GMP + NADPH + H+ (R01134, EC 1.7.1.7). Catalysed by GMP reductase: guaC (O6R09_04680).
- Dimethylallyl diphosphate <=> tRNA containing 6-isopentenyladenosine. Dimethylallyl diphosphate + tRNA adenine <=> Diphosphate + tRNA containing 6-isopentenyladenosine (R01122, EC 2.5.1.75). Catalysed by tRNA dimethylallyltransferase: miaA (O6R09_03345).
- 3-Methyl-2-oxobutanoic acid <=> L-Valine. L-Valine + Pyruvate <=> 3-Methyl-2-oxobutanoic acid + L-Alanine (R01215, EC 2.6.1.66). Catalysed by alanine-synthesizing transaminase: O6R09_07725.
- 2-Oxobutanoate <=> Propanoyl-CoA. 2-Oxobutanoate + CoA <=> Propanoyl-CoA + Formate (R06987, EC 2.3.1.54). Catalysed by formate C-acetyltransferase: pflB.
- D-Fructose <=> D-Fructose 6-phosphate. ATP + D-Fructose <=> ADP + D-Fructose 6-phosphate (R00760, EC 2.7.1.4). Catalysed by fructokinase: O6R09_07775.
- D-Fructose 1-phosphate <=> Glycerone phosphate. D-Fructose 1-phosphate <=> Glycerone phosphate + D-Glyceraldehyde (R02568, EC 4.1.2.13). Catalysed by fructose-bisphosphate aldolase, class II: O6R09_01400.
- D-Fructose 1-phosphate <=> D-Fructose 1,6-bisphosphate. ATP + D-Fructose 1-phosphate <=> ADP + D-Fructose 1,6-bisphosphate (R13203, EC 2.7.1.56). Catalysed by 1-phosphofructokinase: pfkB (O6R09_05640).
- D-Mannose <=> D-Mannose 6-phosphate. Protein N(pi)-phospho-L-histidine + D-Mannose <=> Protein histidine + D-Mannose 6-phosphate (R02630, EC 2.7.1.191). Catalysed by mannose PTS system EIIA component: O6R09_03485, O6R09_06535; mannose PTS system EIIAB component: O6R09_01715; mannose PTS system EIIC component: O6R09_01710, O6R09_03475; mannose PTS system EIID component: O6R09_01705, O6R09_03480.
- D-Fructose <=> D-Fructose 1-phosphate. Protein N(pi)-phospho-L-histidine + D-Fructose <=> Protein histidine + D-Fructose 1-phosphate (R03232, EC 2.7.1.202). Catalysed by fructose PTS system EIIBC or EIIC component: O6R09_05635.
- alpha-D-Glucose <=> beta-D-Glucose (R01602, EC 5.1.3.3). Catalysed by aldose 1-epimerase: O6R09_08315.
- beta-D-Glucose <=> beta-D-Glucose 6-phosphate. ATP + beta-D-Glucose <=> ADP + beta-D-Glucose 6-phosphate (R01600, EC 2.7.1.2). Catalysed by glucokinase: O6R09_02470.
- alpha-D-Glucose <=> Dextrin. Dextrin + H2O <=> D-Glucose + Dextrin (R01791, EC 3.2.1.10). Catalysed by oligo-1,6-glucosidase: O6R09_03490.
- CMP <=> Cytidine. ATP + Cytidine <=> ADP + CMP (R00513, EC 2.7.1.48). Catalysed by uridine kinase: udk (O6R09_03035).
- CMP <=> Cytidine. UTP + Cytidine <=> UDP + CMP (R00516). Catalysed by uridine kinase: udk.
- CMP <=> Cytidine. GTP + Cytidine <=> GDP + CMP (R00517, EC 2.7.1.48). Catalysed by uridine kinase: udk.
- CMP <=> Cytidine. dATP + Cytidine <=> dADP + CMP (R01548). Catalysed by uridine kinase: udk.
- CMP <=> Cytidine. dGTP + Cytidine <=> dGDP + CMP (R02091). Catalysed by uridine kinase: udk.
- CMP <=> Cytidine. dCTP + Cytidine <=> dCDP + CMP (R02371). Catalysed by uridine kinase: udk.
- CMP <=> Cytidine. dUTP + Cytidine <=> dUDP + CMP (R02372). Catalysed by uridine kinase: udk.
- CDP <=> CMP. ATP + CMP <=> ADP + CDP (R00512, EC 2.7.4.25). Catalysed by CMP/dCMP kinase: cmk (O6R09_05865).
- dUDP <=> dUMP. ATP + dUMP <=> ADP + dUDP (R02098, EC 2.7.4.9). Catalysed by dTMP kinase: tmk.
- dUMP <=> dCMP. dCMP + H2O <=> dUMP + Ammonia (R01663, EC 3.5.4.12). Catalysed by dCMP deaminase: O6R09_07810.
- dUTP <=> UTP. UTP + Formate <=> dUTP + CO2 + H2O (R11635, EC 1.1.98.6). Catalysed by ribonucleoside-triphosphate reductase (formate): nrdD.
- CTP <=> dCTP. CTP + Formate <=> dCTP + CO2 + H2O (R11636, EC 1.1.98.6). Catalysed by ribonucleoside-triphosphate reductase (formate): nrdD.
- L-Serine <=> Dehydroalanine. L-Serine <=> Dehydroalanine + H2O (R00590, EC 4.3.1.17). Catalysed by L-serine dehydratase: sdaAB, sdaAA.
- L-Serine <=> 5,10-Methylenetetrahydromethanopterin. L-Serine + 5,6,7,8-Tetrahydromethanopterin <=> 5,10-Methylenetetrahydromethanopterin + Glycine + H2O (R09099, EC 2.1.2.1). Catalysed by glycine hydroxymethyltransferase: O6R09_04595.
- Hydroxyproline <=> L-1-Pyrroline-3-hydroxy-5-carboxylate. Hydroxyproline + NAD+ <=> L-1-Pyrroline-3-hydroxy-5-carboxylate + NADH + H+ (R03291, EC 1.5.1.2). Catalysed by pyrroline-5-carboxylate reductase: proC.
- Hydroxyproline <=> L-1-Pyrroline-3-hydroxy-5-carboxylate. Hydroxyproline + NADP+ <=> L-1-Pyrroline-3-hydroxy-5-carboxylate + NADPH + H+ (R03293, EC 1.5.1.2). Catalysed by pyrroline-5-carboxylate reductase: proC.
- alpha-D-Ribose 1-phosphate <=> D-Ribose 5-phosphate (R01057, EC 5.4.2.2, 5.4.2.7). Catalysed by phosphoglucomutase: O6R09_04325; phosphopentomutase: O6R09_03725.
- UMP <=> Uracil. UMP + Diphosphate <=> Uracil + 5-Phospho-alpha-D-ribose 1-diphosphate (R00966, EC 2.4.2.9). Catalysed by uracil phosphoribosyltransferase: upp (O6R09_07125); pyrimidine operon attenuation protein / uracil phosphoribosyltransferase: pyrR (O6R09_05730).
- UMP <=> Uridine. UTP + Uridine <=> UDP + UMP (R00967). Catalysed by uridine kinase: udk.
- UMP <=> Uridine. GTP + Uridine <=> GDP + UMP (R00968, EC 2.7.1.48). Catalysed by uridine kinase: udk.
- UMP <=> Uridine. ITP + Uridine <=> IDP + UMP (R00970). Catalysed by uridine kinase: udk.
- UMP <=> Uridine. dGTP + Uridine <=> dGDP + UMP (R01880). Catalysed by uridine kinase: udk.
- UMP <=> Uridine. dTTP + Uridine <=> dTDP + UMP (R02097). Catalysed by uridine kinase: udk.
- UMP <=> Uridine. dCTP + Uridine <=> dCDP + UMP (R02327). Catalysed by uridine kinase: udk.
- UMP <=> Uridine. dUTP + Uridine <=> dUDP + UMP (R02332). Catalysed by uridine kinase: udk.
- Thiamin diphosphate <=> Thiamin monophosphate. Thiamin diphosphate + H2O <=> Thiamin monophosphate + Orthophosphate (R00615, EC 3.6.1.-). Catalysed by ribosome biogenesis GTPase / thiamine phosphate phosphatase: rsgA.
- Thiamin diphosphate <=> Thiamin triphosphate. Thiamin diphosphate + ADP <=> Thiamin triphosphate + AMP (R11319, EC 2.7.4.3). Catalysed by adenylate kinase: O6R09_00495.
- Inositol 1-phosphate <=> myo-Inositol. Inositol 1-phosphate + H2O <=> myo-Inositol + Orthophosphate (R01185, EC 3.1.3.25). Catalysed by myo-inositol-1(or 4)-monophosphatase: O6R09_04940.
- Menaquinone <=> Menaquinol. Menaquinone + H+ + NADH <=> Menaquinol + NAD+ (R02964, EC 1.6.5.2). Catalysed by NAD(P)H dehydrogenase (quinone): O6R09_03660.
- L-Homocysteine <=> L-Methionine. S-Methyl-L-methionine + L-Homocysteine <=> 2 L-Methionine (R11063, EC 2.1.1.10). Catalysed by homocysteine S-methyltransferase: mmuM (O6R09_05295).
- UDP-N-acetylmuramoyl-L-alanyl-gamma-D-glutamyl-meso-2,6-diaminopimelate <=> UDP-N-acetylmuramoyl-L-alanyl-D-glutamyl-6-carboxy-L-lysyl-D-alanyl-D-alanine. ATP + UDP-N-acetylmuramoyl-L-alanyl-gamma-D-glutamyl-meso-2,6-diaminopimelate + D-Alanyl-D-alanine <=> ADP + Orthophosphate + UDP-N-acetylmuramoyl-L-alanyl-D-glutamyl-6-carboxy-L-lysyl-D-alanyl-D-alanine (R04617, EC 6.3.2.10). Catalysed by UDP-N-acetylmuramoyl-tripeptide--D-alanyl-D-alanine ligase: O6R09_02785.

This pathway is Metabolic pathways - Streptococcus alactolyticus.
KEGG pathway sacy01100
